O-glycan degradation in Bacillus cereus VD148
Subsystem of AGORA2 Bacillus cereus VD148, a genome-scale metabolic model of Bacillus cereus VD148, version 2.01. It holds 5 reactions and 3 genes.

reaction | equation | compartment | EC | gene rule | PMID
GD1b synthase | CMP-N-acetyl-beta-neuraminate(2-) + ganglioside GM1 <=> CMP + GD1b + H+ | cytosol | - | IK3_RS06720 | -
GD2 synthase | N-Acetyl-D-galactosaminyl-1,4-beta-N-acetylneuraminyl-2,3-alpha-D- galactosyl-1,4-beta-D-glucosylceramide + CMP-N-acetyl-beta-neuraminate(2-) <=> CMP + GD2 + H+ | cytosol | - | IK3_RS06720 | -
GQ1 synthase | CMP-N-acetyl-beta-neuraminate(2-) + GT1a <=> CMP + GQ1 + H+ | cytosol | - | IK3_RS06720 | -
GT1b synthase | CMP-N-acetyl-beta-neuraminate(2-) + N-acetylneuraminosyl-D-galactosyl-N-acetyl-D-galactosaminyl-(N-acetylneuraminosyl)-D-galactosyl-D-glucosylceramide dianion <=> CMP + GT1b + H+ | cytosol | - | IK3_RS06720 | -
Sialidase, Cytosol (Neu2) | GT1b + H2O => N-acetylneuraminate + GD1b | cytosol | - | IK3_RS12515 or IK3_RS22460 | -